blankName (saracardoso/Metabolic_Models): Transport reactions (part 8 of 20)
Organism: Homo sapiens
4034 reactions and 586 genes.

1261. Transport of Bytyrylcarnitine from Peroxisomes
   O-butanoylcarnitine [peroxisome] <=> O-butanoylcarnitine [cytosol]
   Genes: SLC25A20
   Evidence: PMID 11257506

1262. Transport of Bytyrylcarnitine into Mitochondrial Matrix
   O-butanoylcarnitine [cytosol] <=> O-butanoylcarnitine [mitochondria]
   Genes: SLC25A20
   Evidence: PMID 11257506

1263. Transport of Butyryl Carnitine
   O-butanoylcarnitine [extracellular] <=> O-butanoylcarnitine [cytosol]

1264. Esterification of Of Hexanoylcoa for Transport into Cytosol
   hexanoyl-CoA + L-carnitine <=> CoA + Hexanoyl Carnitine  (peroxisome)
   Genes: CROT
   Evidence: PMID 15492013

1265. Transport of Hexanoylcarnitine into Cytosol
   Hexanoyl Carnitine [peroxisome] <=> Hexanoyl Carnitine [cytosol]
   Genes: SLC25A20
   Evidence: PMID 11257506

1266. Transport of Hexanoyl Carnitine
   Hexanoyl Carnitine [extracellular] <=> Hexanoyl Carnitine [cytosol]

1267. Transport of L-Palmitoylcarnitine
   L-palmitoylcarnitine [cytosol] + Na+ [cytosol] => Na+ [extracellular] + L-palmitoylcarnitine [extracellular]
   Genes: SLC22A5

1268. Transport of L-Palmitoylcarnitine
   L-palmitoylcarnitine [extracellular] => L-palmitoylcarnitine [cytosol] Closed in the default model.

1269. MAR02777
   L-carnitine [cytosol] <=> L-carnitine [endoplasmic reticulum]
   Genes: SLC22A5
   Evidence: PMID 10460205, 1296165, 16288981, 17466261, 2199597, 6219439, 6361812, 8353366

1270. Utilized Transport
   arachidonate [cytosol] + L-carnitine [endoplasmic reticulum] => arachidonate [endoplasmic reticulum] + L-carnitine [cytosol]
   Evidence: PMID 17466261 Closed in the default model.

1271. L-Carnitine Outward Transport (H+ Antiport)
   H+ [extracellular] + L-carnitine [cytosol] => H+ [cytosol] + L-carnitine [extracellular]
   Genes: SLC22A4
   Evidence: PMID 12883891 Closed in the default model.

1272. Transport of Hexadecenoate (N-C16:1) via Carnitine Antiport, EC 2.7.8.27
   L-carnitine [extracellular] + palmitolate [cytosol] <=> L-carnitine [cytosol] + palmitolate [extracellular]
   Evidence: PMID 22041191

1273. Facilitated Diffusion
   L-carnitine [cytosol] + linoleic-carnitine [peroxisome] => L-carnitine [peroxisome] + linoleic-carnitine [cytosol]
   Evidence: PMID 14598172, 1735445, 18406340, 1988962, 2351134, 2355017, 6361812, 7892212, 8132483

1274. Transport of Linoleyl Carnitine, Sodium Symport, EC 3.1.1.4
   linoleic-carnitine [cytosol] + Na+ [cytosol] => Na+ [extracellular] + linoleic-carnitine [extracellular] Closed in the default model.

1275. Transport of Linoleyl Carnitine
   linoleic-carnitine [extracellular] => linoleic-carnitine [cytosol] Closed in the default model.

1276. Transport of Linoleyl Carnitine, Diffusion
   linoleic-carnitine [cytosol] => linoleic-carnitine [extracellular] Closed in the default model.

1277. Facilitated Diffusion
   L-carnitine [cytosol] + arachidonyl-carnitine [peroxisome] => arachidonyl-carnitine [cytosol] + L-carnitine [peroxisome]
   Evidence: PMID 14598172, 1735445, 18406340, 1988962, 2351134, 2355017, 6361812, 7892212, 8132483

1278. Utilized Transport
   L-carnitine [endoplasmic reticulum] + palmitate [cytosol] <=> L-carnitine [cytosol] + palmitate [endoplasmic reticulum]
   Evidence: PMID 17466261

1279. Utilized Transport
   L-carnitine [endoplasmic reticulum] + stearidonic acid [cytosol] <=> L-carnitine [cytosol] + stearidonic acid [endoplasmic reticulum]
   Evidence: PMID 17466261

1280. Utilized Transport
   gamma-linolenate [endoplasmic reticulum] + L-carnitine [cytosol] => gamma-linolenate [cytosol] + L-carnitine [endoplasmic reticulum]
   Evidence: PMID 17466261 Closed in the default model.

1281. MAR00403
   ATP [cytosol] + gamma-linolenate [cytosol] + H2O [cytosol] => ADP [cytosol] + gamma-linolenate [extracellular] + H+ [cytosol] + Pi [cytosol]
   Genes: ABCA1
   Evidence: PMID 16858612

1282. MAR00016
   0.0001 (10Z)-heptadecenoic acid + 0.0023 (11Z,14Z)-eicosadienoic acid + 0.0003 (11Z,14Z,17Z)-eicosatrienoic acid + 0.0002 (13Z)-eicosenoic acid + 0.003 (13Z)-octadecenoic acid + 0.0001 (13Z,16Z)-docosadienoic acid + 0.0001 (4Z,7Z,10Z,13Z,16Z)-DPA + 0.0001 (6Z,9Z)-octadecadienoic acid + 0.0001 (6Z,9Z,12Z,15Z,18Z)-TPA + 0.0001 (6Z,9Z,12Z,15Z,18Z,21Z)-THA + 0.0001 (7Z)-octadecenoic acid + 0.0004 (7Z)-tetradecenoic acid + 0.0023 (9E)-tetradecenoic acid + 0.0001 (9Z,12Z,15Z,18Z)-TTA + 0.0001 (9Z,12Z,15Z,18Z,21Z)-TPA + 0.0001 10,13,16,19-docosatetraenoic acid + 0.0001 10,13,16-docosatriynoic acid + 0.0001 12,15,18,21-tetracosatetraenoic acid + 0.0001 13,16,19-docosatrienoic acid + 0.0045 7-palmitoleic acid + 0.0002 8,11-eicosadienoic acid + 0.001 9-eicosenoic acid + 0.0037 9-heptadecylenic acid + 0.0008 adrenic acid + 0.0051 arachidonate + 0.0002 behenic acid + 0.0001 cerotic acid + 0.0001 cis-cetoleic acid + 0.0002 cis-erucic acid + 0.0046 cis-gondoic acid + 0.0204 cis-vaccenic acid + 0.0012 DHA + 0.0021 dihomo-gamma-linolenate + 0.0009 DPA + 0.0009 eicosanoate + 0.0001 elaidate + 0.0009 EPA + 0.0005 gamma-linolenate + 0.0001 henicosanoic acid + 0.0061 lauric acid + 0.0001 lignocerate + 0.1573 linoleate + 0.0073 linolenate + 0.0001 margaric acid + 0.0001 mead acid + 0.035 myristic acid + 0.0001 nervonic acid + 0.0001 nonadecylic acid + 0.383 oleate + 0.0004 omega-3-arachidonic acid + 0.2478 palmitate + 0.0395 palmitolate + 0.0039 pentadecylic acid + 0.0001 physeteric acid + 0.0613 stearate + 0.0001 stearidonic acid + 0.0001 tricosanoic acid + 0.0001 tridecylic acid + 0.0001 ximenic acid => NEFA blood pool out  (extracellular) Closed in the default model.

1283. MAR00400
   gamma-linolenate [extracellular] => gamma-linolenate [cytosol]
   Genes: SLC27A6 or FABP3 or SLC27A1 or CD36 or SLC27A3 or FABP2 or FABP1 or FABP7 or FABP5 or SLC27A4 or FABP6 or FABP4 or FABP12 or FABP9
   Evidence: PMID 12883891, 12856180, 11023036, 1554704, 18021224, 4553030, 793184, 8725559, 8781017, 12739169

1284. Utilized Transport
   L-carnitine [endoplasmic reticulum] + oleate [cytosol] => L-carnitine [cytosol] + oleate [endoplasmic reticulum]
   Evidence: PMID 17466261 Closed in the default model.

1285. Utilized Transport
   L-carnitine [cytosol] + linolenate [endoplasmic reticulum] => L-carnitine [endoplasmic reticulum] + linolenate [cytosol]
   Evidence: PMID 17466261 Closed in the default model.

1286. Utilized Transport
   L-carnitine [endoplasmic reticulum] + linoleate [cytosol] => L-carnitine [cytosol] + linoleate [endoplasmic reticulum]
   Evidence: PMID 17466261 Closed in the default model.

1287. Utilized Transport
   dihomo-gamma-linolenate [endoplasmic reticulum] + L-carnitine [cytosol] => dihomo-gamma-linolenate [cytosol] + L-carnitine [endoplasmic reticulum]
   Evidence: PMID 17466261 Closed in the default model.

1288. MAR00407
   ATP [cytosol] + dihomo-gamma-linolenate [cytosol] + H2O [cytosol] => ADP [cytosol] + dihomo-gamma-linolenate [extracellular] + H+ [cytosol] + Pi [cytosol]
   Genes: ABCA1
   Evidence: PMID 16858612

1289. MAR00404
   dihomo-gamma-linolenate [extracellular] => dihomo-gamma-linolenate [cytosol]
   Genes: SLC27A6 or FABP3 or SLC27A1 or CD36 or SLC27A3 or FABP2 or FABP1 or FABP7 or FABP5 or SLC27A4 or FABP6 or FABP4 or FABP12 or FABP9
   Evidence: PMID 12856180, 12883891, 11023036, 1554704, 18021224, 4553030, 793184, 8725559, 8781017, 12739169

1290. Utilized Transport
   L-carnitine [endoplasmic reticulum] + palmitolate [cytosol] => L-carnitine [cytosol] + palmitolate [endoplasmic reticulum]
   Evidence: PMID 17466261 Closed in the default model.

1291. MAR00351
   ATP [cytosol] + H2O [cytosol] + linolenate [cytosol] => ADP [cytosol] + H+ [cytosol] + linolenate [extracellular] + Pi [cytosol]
   Genes: ABCA1
   Evidence: PMID 16858612

1292. MAR00348
   linolenate [extracellular] => linolenate [cytosol]
   Genes: SLC27A6 or FABP3 or SLC27A1 or CD36 or SLC27A3 or FABP2 or FABP1 or FABP7 or FABP5 or SLC27A4 or FABP6 or FABP4 or FABP12 or FABP9
   Evidence: PMID 12883891, 12856180, 11023036, 1554704, 18021224, 4553030, 793184, 8725559, 8781017, 12739169

1293. Palmitate Er Export
   palmitate [endoplasmic reticulum] => palmitate [cytosol] Closed in the default model.

1294. MAR00224
   ATP [cytosol] + H2O [cytosol] + palmitate [cytosol] => ADP [cytosol] + H+ [cytosol] + palmitate [extracellular] + Pi [cytosol]
   Genes: ABCA1
   Evidence: PMID 16858612

1295. MAR00216
   palmitate [extracellular] => palmitate [cytosol]
   Genes: SLC27A6 or FABP3 or SLC27A1 or CD36 or SLC27A3 or FABP2 or FABP1 or FABP7 or FABP5 or SLC27A4 or FABP6 or FABP4 or FABP12 or FABP9
   Evidence: PMID 12883891, 12856180, 11023036, 1554704, 18021224, 4553030, 793184, 8725559, 8781017, 12739169 Closed in the default model.

1296. ATP-Binding Cassette (ABC) Tcdb:3.A.1.203.3
   ATP [cytosol] + H2O [cytosol] + palmitate [cytosol] => ADP [cytosol] + H+ [cytosol] + palmitate [peroxisome] + Pi [cytosol]
   Genes: ABCD1
   Evidence: PMID 18619829

1297. MAR09678
   palmitate [peroxisome] => palmitate [cytosol]

1298. MAR08939, EC 6.2.1.-
   Na+ [extracellular] + palmitate [extracellular] => Na+ [cytosol] + palmitate [cytosol]
   Genes: SLC27A6 or SLC27A1 or SLC27A3 or SLC27A4

1299. Transport of Hexadecanoate
   ATP [cytosol] + CoA [cytosol] + palmitate [extracellular] => AMP [cytosol] + palmitoyl-CoA [cytosol] + PPi [cytosol]
   Genes: SLC27A4
   Evidence: PMID 10518211, 20086080, 12856180, 26635907

1300. MAR03011
   ATP [cytosol] + H2O [cytosol] + palmitoyl-CoA [cytosol] => ADP [cytosol] + H+ [cytosol] + palmitoyl-CoA [peroxisome] + Pi [cytosol]
   Genes: IDH3G or PDZD4 or ABCD1 or SLC6A8 or PNCK or DUSP9 or SSR4 or SRPK3 or BCAP31 or PLXNB3 or L1CAM
   Evidence: PMID 18619829 Closed in the default model.

1301. Fatty Acid Intracellular Transport
   palmitoyl-CoA [cytosol] => palmitoyl-CoA [peroxisome] Closed in the default model.

1302. Transport of Palmitoyl Coenzyme A
   2 palmitoyl-CoA [cytosol] => 2 palmitoyl-CoA [endoplasmic reticulum]
   Genes: FABP1
   Evidence: PMID 9555061, 18511927, 9054409, 9082452, 19019918 Closed in the default model.

1303. MAR00225
   palmitolate [extracellular] => palmitolate [cytosol]
   Genes: SLC27A6 or FABP3 or SLC27A1 or CD36 or SLC27A3 or FABP2 or FABP1 or FABP7 or FABP5 or SLC27A4 or FABP6 or FABP4 or FABP12 or FABP9
   Evidence: PMID 12856180, 12883891, 11023036, 1554704, 18021224, 4553030, 793184, 8725559, 8781017, 12739169 Closed in the default model.

1304. MAR00231
   ATP [cytosol] + H2O [cytosol] + palmitolate [cytosol] => ADP [cytosol] + H+ [cytosol] + palmitolate [extracellular] + Pi [cytosol]
   Genes: ABCA1
   Evidence: PMID 16858612

1305. Transport of L-Cysteate, Diffusion
   L-cysteate [cytosol] => L-cysteate [mitochondria] Closed in the default model.

1306. MAR06270
   prostaglandin F1alpha [cytosol] => prostaglandin F1alpha [extracellular]
   Genes: SLC22A10
   Evidence: PMID 12883891, 12856180, 11023036, 1554704, 18021224, 4553030, 793184, 8725559, 8781017, 12739169 Closed in the default model.

1307. MAR06196
   glutathionyl-leukotriene C4 [cytosol] + HCO3- [cytosol] + prostaglandin F1alpha [extracellular] => glutathionyl-leukotriene C4 [extracellular] + HCO3- [extracellular] + prostaglandin F1alpha [cytosol]
   Genes: SLCO1B1
   Evidence: PMID 14579113, 11076396 Closed in the default model.

1308. MAR06197
   HCO3- [cytosol] + prostaglandin F1alpha [extracellular] + S-glutathionyl-2-4-dinitrobenzene [cytosol] => HCO3- [extracellular] + prostaglandin F1alpha [cytosol] + S-glutathionyl-2-4-dinitrobenzene [extracellular]
   Genes: SLCO1B1
   Evidence: PMID 14579113, 11076396 Closed in the default model.

1309. MAR06235
   GSH [cytosol] + HCO3- [cytosol] + prostaglandin F1alpha [extracellular] => GSH [extracellular] + HCO3- [extracellular] + prostaglandin F1alpha [cytosol]
   Genes: SLCO2A1
   Evidence: PMID 11076394, 11076396, 14579113 Closed in the default model.

1310. MAR01331
   prostaglandin D2 [cytosol] <=> prostaglandin D2 [endoplasmic reticulum]

1311. MAR06262
   prostaglandin B2 [cytosol] => prostaglandin B2 [extracellular]
   Genes: SLC22A10
   Evidence: PMID 12883891, 12856180, 11023036, 1554704, 18021224, 4553030, 793184, 8725559, 8781017, 12739169 Closed in the default model.

1312. MAR06172
   glutathionyl-leukotriene C4 [cytosol] + HCO3- [cytosol] + prostaglandin B2 [extracellular] => glutathionyl-leukotriene C4 [extracellular] + HCO3- [extracellular] + prostaglandin B2 [cytosol]
   Genes: SLCO1B1
   Evidence: PMID 14579113, 11076396 Closed in the default model.

1313. MAR06173
   HCO3- [cytosol] + prostaglandin B2 [extracellular] + S-glutathionyl-2-4-dinitrobenzene [cytosol] => HCO3- [extracellular] + prostaglandin B2 [cytosol] + S-glutathionyl-2-4-dinitrobenzene [extracellular]
   Genes: SLCO1B1
   Evidence: PMID 14579113, 11076396 Closed in the default model.

1314. MAR06227
   GSH [cytosol] + HCO3- [cytosol] + prostaglandin B2 [extracellular] => GSH [extracellular] + HCO3- [extracellular] + prostaglandin B2 [cytosol]
   Genes: SLCO2A1
   Evidence: PMID 11076394, 11076396, 14579113 Closed in the default model.

1315. MAR06256
   leukotriene F4 [cytosol] => leukotriene F4 [extracellular]
   Genes: SLC22A10
   Evidence: PMID 12883891, 12856180, 11023036, 1554704, 18021224, 4553030, 793184, 8725559, 8781017, 12739169 Closed in the default model.

1316. MAR06157
   glutathionyl-leukotriene C4 [cytosol] + HCO3- [cytosol] + leukotriene F4 [extracellular] => glutathionyl-leukotriene C4 [extracellular] + HCO3- [extracellular] + leukotriene F4 [cytosol]
   Genes: SLCO1B1
   Evidence: PMID 14579113, 11076396 Closed in the default model.

1317. MAR06159
   HCO3- [cytosol] + leukotriene F4 [extracellular] + S-glutathionyl-ethacrynic acid [cytosol] => HCO3- [extracellular] + leukotriene F4 [cytosol] + S-glutathionyl-ethacrynic acid [extracellular]
   Genes: SLCO1B1
   Evidence: PMID 14579113, 11076396 Closed in the default model.

1318. MAR06223
   GSH [cytosol] + HCO3- [cytosol] + leukotriene F4 [extracellular] => GSH [extracellular] + HCO3- [extracellular] + leukotriene F4 [cytosol]
   Genes: SLCO2A1
   Evidence: PMID 11076394, 11076396, 14579113 Closed in the default model.

1319. MAR06255
   leukotriene B4 [cytosol] => leukotriene B4 [extracellular]
   Genes: SLC22A10
   Evidence: PMID 12883891, 12856180, 11023036, 1554704, 18021224, 4553030, 793184, 8725559, 8781017, 12739169 Closed in the default model.

1320. MAR06151
   glutathionyl-leukotriene C4 [cytosol] + HCO3- [cytosol] + leukotriene B4 [extracellular] => glutathionyl-leukotriene C4 [extracellular] + HCO3- [extracellular] + leukotriene B4 [cytosol]
   Genes: SLCO1B1
   Evidence: PMID 14579113, 11076396 Closed in the default model.

1321. MAR01104
   leukotriene B4 [cytosol] <=> leukotriene B4 [peroxisome]

1322. MAR08915
   leukotriene B4 [cytosol] <=> leukotriene B4 [endoplasmic reticulum]

1323. MAR06152
   HCO3- [cytosol] + leukotriene B4 [extracellular] + S-glutathionyl-2-4-dinitrobenzene [cytosol] => HCO3- [extracellular] + leukotriene B4 [cytosol] + S-glutathionyl-2-4-dinitrobenzene [extracellular]
   Genes: SLCO1B1
   Evidence: PMID 14579113, 11076396 Closed in the default model.

1324. MAR06222
   GSH [cytosol] + HCO3- [cytosol] + leukotriene B4 [extracellular] => GSH [extracellular] + HCO3- [extracellular] + leukotriene B4 [cytosol]
   Genes: SLCO2A1
   Evidence: PMID 11076394, 11076396, 14579113 Closed in the default model.

1325. MAR05443
   ATP [cytosol] + glutathionyl-leukotriene C4 [cytosol] + H2O [cytosol] => ADP [cytosol] + glutathionyl-leukotriene C4 [extracellular] + H+ [cytosol] + Pi [cytosol]
   Genes: ABCC5

1326. MAR06123
   arachidonate [extracellular] + glutathionyl-leukotriene C4 [cytosol] + HCO3- [cytosol] => arachidonate [cytosol] + glutathionyl-leukotriene C4 [extracellular] + HCO3- [extracellular]
   Genes: SLCO1B1
   Evidence: PMID 14579113, 11076396 Closed in the default model.

1327. MAR00411
   arachidonate [cytosol] + ATP [cytosol] + H2O [cytosol] => ADP [cytosol] + arachidonate [extracellular] + H+ [cytosol] + Pi [cytosol]
   Genes: ABCA1
   Evidence: PMID 16858612

1328. MAR00408
   arachidonate [extracellular] => arachidonate [cytosol]
   Genes: SLC27A6 or FABP3 or SLC27A1 or CD36 or SLC27A3 or FABP2 or FABP1 or FABP7 or FABP5 or SLC27A4 or FABP6 or FABP4 or FABP12 or FABP9
   Evidence: PMID 12883891, 12856180, 11023036, 1554704, 18021224, 4553030, 793184, 8725559, 8781017, 12739169 Closed in the default model.

1329. MAR00984
   arachidonate [cytosol] <=> arachidonate [nucleus]

1330. Intracellular Transport
   arachidonate [cytosol] => arachidonate [endoplasmic reticulum] Closed in the default model.

1331. ATP-Binding Cassette (ABC) Tcdb:3.A.1.203.3
   arachidonate [cytosol] + ATP [cytosol] + H2O [cytosol] => ADP [cytosol] + arachidonate [peroxisome] + H+ [cytosol] + Pi [cytosol]
   Genes: ABCD1
   Evidence: PMID 18619829

1332. MAR06124
   arachidonate [extracellular] + HCO3- [cytosol] + S-glutathionyl-2-4-dinitrobenzene [cytosol] => arachidonate [cytosol] + HCO3- [extracellular] + S-glutathionyl-2-4-dinitrobenzene [extracellular]
   Genes: SLCO1B1
   Evidence: PMID 14579113, 11076396 Closed in the default model.

1333. MAR06125
   arachidonate [extracellular] + HCO3- [cytosol] + S-glutathionyl-ethacrynic acid [cytosol] => arachidonate [cytosol] + HCO3- [extracellular] + S-glutathionyl-ethacrynic acid [extracellular]
   Genes: SLCO1B1
   Evidence: PMID 14579113, 11076396 Closed in the default model.

1334. MAR06218
   arachidonate [extracellular] + GSH [cytosol] + HCO3- [cytosol] => arachidonate [cytosol] + GSH [extracellular] + HCO3- [extracellular]
   Genes: SLCO2A1
   Evidence: PMID 11076394, 11076396, 14579113 Closed in the default model.

1335. MAR08943, EC 6.2.1.-
   arachidonate [extracellular] + Na+ [extracellular] => arachidonate [cytosol] + Na+ [cytosol]
   Genes: SLC27A6 or SLC27A1 or SLC27A3 or SLC27A4

1336. Arachidonate (N-C18:1) Transport by FATP
   arachidonate [extracellular] + ATP [cytosol] + CoA [cytosol] => AMP [cytosol] + arachidonyl-CoA [cytosol] + PPi [cytosol]
   Genes: SLC27A1 or SLC27A4

1337. MAR03014
   arachidonyl-CoA [cytosol] + ATP [cytosol] + H2O [cytosol] => ADP [cytosol] + arachidonyl-CoA [peroxisome] + H+ [cytosol] + Pi [cytosol]
   Genes: IDH3G or PDZD4 or ABCD1 or SLC6A8 or PNCK or DUSP9 or SSR4 or SRPK3 or BCAP31 or PLXNB3 or L1CAM
   Evidence: PMID 18619829 Closed in the default model.

1338. Fatty Acid Intracellular Transport, EC 2.3.1.21
   arachidonyl-CoA [cytosol] => arachidonyl-CoA [peroxisome] Closed in the default model.

1339. MAR06130
   estrone 3-sulfate [extracellular] + glutathionyl-leukotriene C4 [cytosol] + HCO3- [cytosol] => estrone 3-sulfate [cytosol] + glutathionyl-leukotriene C4 [extracellular] + HCO3- [extracellular]
   Genes: SLCO1B1
   Evidence: PMID 14579113, 11076396 Closed in the default model.

1340. MAR07944
   estrone 3-sulfate [cytosol] => estrone 3-sulfate [endoplasmic reticulum] Closed in the default model.

1341. Estrone-Sulphate Transport by ABCa11
   ATP [cytosol] + estrone 3-sulfate [cytosol] + H2O [cytosol] => ADP [cytosol] + estrone 3-sulfate [extracellular] + H+ [cytosol] + Pi [cytosol]
   Genes: ABCC11 Closed in the default model.

1342. MAR06129
   estrone 3-sulfate [extracellular] + HCO3- [cytosol] => estrone 3-sulfate [cytosol] + HCO3- [extracellular]
   Genes: SLCO1A2 or SLCO4A1 or SLCO1B3 or SLCO1B1 or SLCO2B1 or SLCO1C1 or SLCO3A1 Closed in the default model.

1343. MAR06131
   estrone 3-sulfate [extracellular] + HCO3- [cytosol] + S-glutathionyl-2-4-dinitrobenzene [cytosol] => estrone 3-sulfate [cytosol] + HCO3- [extracellular] + S-glutathionyl-2-4-dinitrobenzene [extracellular]
   Genes: SLCO1B1
   Evidence: PMID 14579113, 11076396 Closed in the default model.

1344. MAR06132
   estrone 3-sulfate [extracellular] + HCO3- [cytosol] + S-glutathionyl-ethacrynic acid [cytosol] => estrone 3-sulfate [cytosol] + HCO3- [extracellular] + S-glutathionyl-ethacrynic acid [extracellular]
   Genes: SLCO1B1
   Evidence: PMID 14579113, 11076396 Closed in the default model.

1345. MAR06248
   estrone 3-sulfate [extracellular] => estrone 3-sulfate [cytosol]
   Genes: SLCO2B1
   Evidence: PMID 12883891, 12856180, 11023036, 1554704, 18021224, 4553030, 793184, 8725559, 8781017, 12739169

1346. MAR07946
   estrone 3-sulfate [extracellular] + 2 Na+ [extracellular] => estrone 3-sulfate [cytosol] + 2 Na+ [cytosol]
   Genes: SLC10A1 or SLC10A2 Closed in the default model.

1347. Estrone-Sulphate Transport by ABCa8
   ATP [cytosol] + estrone 3-sulfate [extracellular] + H2O [cytosol] => ADP [cytosol] + estrone 3-sulfate [cytosol] + H+ [cytosol] + Pi [cytosol]
   Genes: ABCA8 Closed in the default model.

1348. MAR06139
   glutathionyl-leukotriene C4 [cytosol] + HCO3- [cytosol] + LTD4 [extracellular] => glutathionyl-leukotriene C4 [extracellular] + HCO3- [extracellular] + LTD4 [cytosol]
   Genes: SLCO1B1
   Evidence: PMID 14579113, 11076396 Closed in the default model.

1349. MAR06251
   LTD4 [cytosol] => LTD4 [extracellular]
   Evidence: PMID 12883891, 12856180, 11023036, 1554704, 18021224, 4553030, 793184, 8725559, 8781017, 12739169 Closed in the default model.

1350. MAR06140
   HCO3- [cytosol] + LTD4 [extracellular] + S-glutathionyl-2-4-dinitrobenzene [cytosol] => HCO3- [extracellular] + LTD4 [cytosol] + S-glutathionyl-2-4-dinitrobenzene [extracellular]
   Genes: SLCO1B1
   Evidence: PMID 14579113, 11076396 Closed in the default model.

1351. MAR08553
   LTD4 [cytosol] <=> LTD4 [endoplasmic reticulum]

1352. MAR06141
   HCO3- [cytosol] + LTD4 [extracellular] + S-glutathionyl-ethacrynic acid [cytosol] => HCO3- [extracellular] + LTD4 [cytosol] + S-glutathionyl-ethacrynic acid [extracellular]
   Genes: SLCO1B1
   Evidence: PMID 14579113, 11076396 Closed in the default model.

1353. MAR06148
   glutathionyl-leukotriene C4 [cytosol] + HCO3- [cytosol] + leukotriene A4 [extracellular] => glutathionyl-leukotriene C4 [extracellular] + HCO3- [extracellular] + leukotriene A4 [cytosol]
   Genes: SLCO1B1
   Evidence: PMID 14579113, 11076396 Closed in the default model.

1354. MAR06254
   leukotriene A4 [cytosol] => leukotriene A4 [extracellular]
   Genes: SLC22A10
   Evidence: PMID 12883891, 12856180, 11023036, 1554704, 18021224, 4553030, 793184, 8725559, 8781017, 12739169 Closed in the default model.

1355. MAR06149
   HCO3- [cytosol] + leukotriene A4 [extracellular] + S-glutathionyl-2-4-dinitrobenzene [cytosol] => HCO3- [extracellular] + leukotriene A4 [cytosol] + S-glutathionyl-2-4-dinitrobenzene [extracellular]
   Genes: SLCO1B1
   Evidence: PMID 14579113, 11076396 Closed in the default model.

1356. MAR01094
   leukotriene A4 [cytosol] <=> leukotriene A4 [nucleus]

1357. MAR08914
   leukotriene A4 [cytosol] <=> leukotriene A4 [endoplasmic reticulum]

1358. MAR06150
   HCO3- [cytosol] + leukotriene A4 [extracellular] + S-glutathionyl-ethacrynic acid [cytosol] => HCO3- [extracellular] + leukotriene A4 [cytosol] + S-glutathionyl-ethacrynic acid [extracellular]
   Genes: SLCO1B1
   Evidence: PMID 14579113, 11076396 Closed in the default model.

1359. MAR06221
   GSH [cytosol] + HCO3- [cytosol] + leukotriene A4 [extracellular] => GSH [extracellular] + HCO3- [extracellular] + leukotriene A4 [cytosol]
   Genes: SLCO2A1
   Evidence: PMID 11076394, 11076396, 14579113 Closed in the default model.

1360. MAR06163
   glutathionyl-leukotriene C4 [cytosol] + HCO3- [cytosol] + prostaglandin A1 [extracellular] => glutathionyl-leukotriene C4 [extracellular] + HCO3- [extracellular] + prostaglandin A1 [cytosol]
   Genes: SLCO1B1
   Evidence: PMID 14579113, 11076396 Closed in the default model.

1361. MAR06259
   prostaglandin A1 [cytosol] <=> prostaglandin A1 [extracellular]
   Genes: SLC22A10
   Evidence: PMID 12883891, 12856180, 11023036, 1554704, 18021224, 4553030, 793184, 8725559, 8781017, 12739169

1362. MAR06164
   HCO3- [cytosol] + prostaglandin A1 [extracellular] + S-glutathionyl-2-4-dinitrobenzene [cytosol] => HCO3- [extracellular] + prostaglandin A1 [cytosol] + S-glutathionyl-2-4-dinitrobenzene [extracellular]
   Genes: SLCO1B1
   Evidence: PMID 14579113, 11076396 Closed in the default model.

1363. MAR06165
   HCO3- [cytosol] + prostaglandin A1 [extracellular] + S-glutathionyl-ethacrynic acid [cytosol] => HCO3- [extracellular] + prostaglandin A1 [cytosol] + S-glutathionyl-ethacrynic acid [extracellular]
   Genes: SLCO1B1
   Evidence: PMID 14579113, 11076396 Closed in the default model.

1364. MAR06224
   GSH [cytosol] + HCO3- [cytosol] + prostaglandin A1 [extracellular] => GSH [extracellular] + HCO3- [extracellular] + prostaglandin A1 [cytosol]
   Genes: SLCO2A1
   Evidence: PMID 11076394, 11076396, 14579113 Closed in the default model.

1365. MAR06169
   glutathionyl-leukotriene C4 [cytosol] + HCO3- [cytosol] + prostaglandin B1 [extracellular] => glutathionyl-leukotriene C4 [extracellular] + HCO3- [extracellular] + prostaglandin B1 [cytosol]
   Genes: SLCO1B1
   Evidence: PMID 14579113, 11076396 Closed in the default model.

1366. MAR06261
   prostaglandin B1 [cytosol] => prostaglandin B1 [extracellular]
   Genes: SLC22A10
   Evidence: PMID 12883891, 12856180, 11023036, 1554704, 18021224, 4553030, 793184, 8725559, 8781017, 12739169 Closed in the default model.

1367. MAR06170
   HCO3- [cytosol] + prostaglandin B1 [extracellular] + S-glutathionyl-2-4-dinitrobenzene [cytosol] => HCO3- [extracellular] + prostaglandin B1 [cytosol] + S-glutathionyl-2-4-dinitrobenzene [extracellular]
   Genes: SLCO1B1
   Evidence: PMID 14579113, 11076396 Closed in the default model.

1368. MAR06171
   HCO3- [cytosol] + prostaglandin B1 [extracellular] + S-glutathionyl-ethacrynic acid [cytosol] => HCO3- [extracellular] + prostaglandin B1 [cytosol] + S-glutathionyl-ethacrynic acid [extracellular]
   Genes: SLCO1B1
   Evidence: PMID 14579113, 11076396 Closed in the default model.

1369. MAR06226
   GSH [cytosol] + HCO3- [cytosol] + prostaglandin B1 [extracellular] => GSH [extracellular] + HCO3- [extracellular] + prostaglandin B1 [cytosol]
   Genes: SLCO2A1
   Evidence: PMID 11076394, 11076396, 14579113 Closed in the default model.

1370. MAR06175
   glutathionyl-leukotriene C4 [cytosol] + HCO3- [cytosol] + prostaglandin C1 [extracellular] => glutathionyl-leukotriene C4 [extracellular] + HCO3- [extracellular] + prostaglandin C1 [cytosol]
   Genes: SLCO1B1
   Evidence: PMID 14579113, 11076396 Closed in the default model.

1371. MAR06263
   prostaglandin C1 [cytosol] => prostaglandin C1 [extracellular]
   Genes: SLC22A10
   Evidence: PMID 12883891, 12856180, 11023036, 1554704, 18021224, 4553030, 793184, 8725559, 8781017, 12739169 Closed in the default model.

1372. MAR06176
   HCO3- [cytosol] + prostaglandin C1 [extracellular] + S-glutathionyl-2-4-dinitrobenzene [cytosol] => HCO3- [extracellular] + prostaglandin C1 [cytosol] + S-glutathionyl-2-4-dinitrobenzene [extracellular]
   Genes: SLCO1B1
   Evidence: PMID 14579113, 11076396 Closed in the default model.

1373. MAR06177
   HCO3- [cytosol] + prostaglandin C1 [extracellular] + S-glutathionyl-ethacrynic acid [cytosol] => HCO3- [extracellular] + prostaglandin C1 [cytosol] + S-glutathionyl-ethacrynic acid [extracellular]
   Genes: SLCO1B1
   Evidence: PMID 14579113, 11076396 Closed in the default model.

1374. MAR06228
   GSH [cytosol] + HCO3- [cytosol] + prostaglandin C1 [extracellular] => GSH [extracellular] + HCO3- [extracellular] + prostaglandin C1 [cytosol]
   Genes: SLCO2A1
   Evidence: PMID 11076394, 11076396, 14579113 Closed in the default model.

1375. MAR06178
   glutathionyl-leukotriene C4 [cytosol] + HCO3- [cytosol] + prostaglandin C2 [extracellular] => glutathionyl-leukotriene C4 [extracellular] + HCO3- [extracellular] + prostaglandin C2 [cytosol]
   Genes: SLCO1B1
   Evidence: PMID 14579113, 11076396 Closed in the default model.

1376. MAR06264
   prostaglandin C2 [cytosol] => prostaglandin C2 [extracellular]
   Genes: SLC22A10
   Evidence: PMID 12883891, 12856180, 11023036, 1554704, 18021224, 4553030, 793184, 8725559, 8781017, 12739169 Closed in the default model.

1377. MAR06179
   HCO3- [cytosol] + prostaglandin C2 [extracellular] + S-glutathionyl-2-4-dinitrobenzene [cytosol] => HCO3- [extracellular] + prostaglandin C2 [cytosol] + S-glutathionyl-2-4-dinitrobenzene [extracellular]
   Genes: SLCO1B1
   Evidence: PMID 14579113, 11076396 Closed in the default model.

1378. MAR06180
   HCO3- [cytosol] + prostaglandin C2 [extracellular] + S-glutathionyl-ethacrynic acid [cytosol] => HCO3- [extracellular] + prostaglandin C2 [cytosol] + S-glutathionyl-ethacrynic acid [extracellular]
   Genes: SLCO1B1
   Evidence: PMID 14579113, 11076396 Closed in the default model.

1379. MAR06229
   GSH [cytosol] + HCO3- [cytosol] + prostaglandin C2 [extracellular] => GSH [extracellular] + HCO3- [extracellular] + prostaglandin C2 [cytosol]
   Genes: SLCO2A1
   Evidence: PMID 11076394, 11076396, 14579113 Closed in the default model.

1380. MAR06181
   glutathionyl-leukotriene C4 [cytosol] + HCO3- [cytosol] + prostaglandin D1 [extracellular] => glutathionyl-leukotriene C4 [extracellular] + HCO3- [extracellular] + prostaglandin D1 [cytosol]
   Genes: SLCO1B1
   Evidence: PMID 14579113, 11076396 Closed in the default model.

1381. MAR06265
   prostaglandin D1 [cytosol] => prostaglandin D1 [extracellular]
   Genes: SLC22A10
   Evidence: PMID 12883891, 12856180, 11023036, 1554704, 18021224, 4553030, 793184, 8725559, 8781017, 12739169 Closed in the default model.

1382. MAR06182
   HCO3- [cytosol] + prostaglandin D1 [extracellular] + S-glutathionyl-2-4-dinitrobenzene [cytosol] => HCO3- [extracellular] + prostaglandin D1 [cytosol] + S-glutathionyl-2-4-dinitrobenzene [extracellular]
   Genes: SLCO1B1
   Evidence: PMID 14579113, 11076396 Closed in the default model.

1383. MAR06183
   HCO3- [cytosol] + prostaglandin D1 [extracellular] + S-glutathionyl-ethacrynic acid [cytosol] => HCO3- [extracellular] + prostaglandin D1 [cytosol] + S-glutathionyl-ethacrynic acid [extracellular]
   Genes: SLCO1B1
   Evidence: PMID 14579113, 11076396 Closed in the default model.

1384. MAR06230
   GSH [cytosol] + HCO3- [cytosol] + prostaglandin D1 [extracellular] => GSH [extracellular] + HCO3- [extracellular] + prostaglandin D1 [cytosol]
   Genes: SLCO2A1
   Evidence: PMID 11076394, 11076396, 14579113 Closed in the default model.

1385. MAR06184
   glutathionyl-leukotriene C4 [cytosol] + HCO3- [cytosol] + prostaglandin D2 [extracellular] => glutathionyl-leukotriene C4 [extracellular] + HCO3- [extracellular] + prostaglandin D2 [cytosol]
   Genes: SLCO1B1
   Evidence: PMID 14579113, 11076396 Closed in the default model.

1386. MAR06187
   glutathionyl-leukotriene C4 [cytosol] + HCO3- [cytosol] + prostaglandin D3 [extracellular] => glutathionyl-leukotriene C4 [extracellular] + HCO3- [extracellular] + prostaglandin D3 [cytosol]
   Genes: SLCO1B1
   Evidence: PMID 14579113, 11076396 Closed in the default model.

1387. MAR06267
   prostaglandin D3 [cytosol] => prostaglandin D3 [extracellular]
   Genes: SLC22A10
   Evidence: PMID 12883891, 12856180, 11023036, 1554704, 18021224, 4553030, 793184, 8725559, 8781017, 12739169 Closed in the default model.

1388. MAR06188
   HCO3- [cytosol] + prostaglandin D3 [extracellular] + S-glutathionyl-2-4-dinitrobenzene [cytosol] => HCO3- [extracellular] + prostaglandin D3 [cytosol] + S-glutathionyl-2-4-dinitrobenzene [extracellular]
   Genes: SLCO1B1
   Evidence: PMID 14579113, 11076396 Closed in the default model.

1389. MAR06189
   HCO3- [cytosol] + prostaglandin D3 [extracellular] + S-glutathionyl-ethacrynic acid [cytosol] => HCO3- [extracellular] + prostaglandin D3 [cytosol] + S-glutathionyl-ethacrynic acid [extracellular]
   Genes: SLCO1B1
   Evidence: PMID 14579113, 11076396 Closed in the default model.

1390. MAR06232
   GSH [cytosol] + HCO3- [cytosol] + prostaglandin D3 [extracellular] => GSH [extracellular] + HCO3- [extracellular] + prostaglandin D3 [cytosol]
   Genes: SLCO2A1
   Evidence: PMID 11076394, 11076396, 14579113 Closed in the default model.

1391. MAR06190
   glutathionyl-leukotriene C4 [cytosol] + HCO3- [cytosol] + prostaglandin E1 [extracellular] => glutathionyl-leukotriene C4 [extracellular] + HCO3- [extracellular] + prostaglandin E1 [cytosol]
   Genes: SLCO1B1
   Evidence: PMID 14579113, 11076396 Closed in the default model.

1392. MAR08934
   ATP [cytosol] + H2O [cytosol] + prostaglandin E1 [cytosol] => ADP [cytosol] + H+ [cytosol] + Pi [cytosol] + prostaglandin E1 [extracellular]
   Genes: ABCC4

1393. MAR06191
   HCO3- [cytosol] + prostaglandin E1 [extracellular] + S-glutathionyl-2-4-dinitrobenzene [cytosol] => HCO3- [extracellular] + prostaglandin E1 [cytosol] + S-glutathionyl-2-4-dinitrobenzene [extracellular]
   Genes: SLCO1B1
   Evidence: PMID 14579113, 11076396 Closed in the default model.

1394. MAR06192
   HCO3- [cytosol] + prostaglandin E1 [extracellular] + S-glutathionyl-ethacrynic acid [cytosol] => HCO3- [extracellular] + prostaglandin E1 [cytosol] + S-glutathionyl-ethacrynic acid [extracellular]
   Genes: SLCO1B1
   Evidence: PMID 14579113, 11076396 Closed in the default model.

1395. MAR06233
   GSH [cytosol] + HCO3- [cytosol] + prostaglandin E1 [extracellular] => GSH [extracellular] + HCO3- [extracellular] + prostaglandin E1 [cytosol]
   Genes: SLCO2A1
   Evidence: PMID 11076394, 11076396, 14579113 Closed in the default model.

1396. MAR06268
   prostaglandin E1 [extracellular] => prostaglandin E1 [cytosol]
   Genes: SLCO2A1 or SLCO3A1
   Evidence: PMID 12883891, 12856180, 11023036, 1554704, 18021224, 4553030, 793184, 8725559, 8781017, 12739169 Closed in the default model.

1397. MAR08933
   HCO3- [cytosol] + prostaglandin E1 [extracellular] => HCO3- [extracellular] + prostaglandin E1 [cytosol]
   Genes: SLCO2A1 Closed in the default model.

1398. MAR06199
   glutathionyl-leukotriene C4 [cytosol] + HCO3- [cytosol] + prostaglandin F2alpha [extracellular] => glutathionyl-leukotriene C4 [extracellular] + HCO3- [extracellular] + prostaglandin F2alpha [cytosol]
   Genes: SLCO1B1
   Evidence: PMID 14579113, 11076396 Closed in the default model.

1399. MAR06202
   glutathionyl-leukotriene C4 [cytosol] + HCO3- [cytosol] + prostaglandin F2beta [extracellular] => glutathionyl-leukotriene C4 [extracellular] + HCO3- [extracellular] + prostaglandin F2beta [cytosol]
   Genes: SLCO1B1
   Evidence: PMID 14579113, 11076396 Closed in the default model.

1400. MAR06271
   prostaglandin F2beta [cytosol] => prostaglandin F2beta [extracellular]
   Genes: SLC22A10
   Evidence: PMID 12883891, 12856180, 11023036, 1554704, 18021224, 4553030, 793184, 8725559, 8781017, 12739169 Closed in the default model.

1401. MAR06203
   HCO3- [cytosol] + prostaglandin F2beta [extracellular] + S-glutathionyl-2-4-dinitrobenzene [cytosol] => HCO3- [extracellular] + prostaglandin F2beta [cytosol] + S-glutathionyl-2-4-dinitrobenzene [extracellular]
   Genes: SLCO1B1
   Evidence: PMID 14579113, 11076396 Closed in the default model.

1402. MAR06204
   HCO3- [cytosol] + prostaglandin F2beta [extracellular] + S-glutathionyl-ethacrynic acid [cytosol] => HCO3- [extracellular] + prostaglandin F2beta [cytosol] + S-glutathionyl-ethacrynic acid [extracellular]
   Genes: SLCO1B1
   Evidence: PMID 14579113, 11076396 Closed in the default model.

1403. MAR06237
   GSH [cytosol] + HCO3- [cytosol] + prostaglandin F2beta [extracellular] => GSH [extracellular] + HCO3- [extracellular] + prostaglandin F2beta [cytosol]
   Genes: SLCO2A1
   Evidence: PMID 11076394, 11076396, 14579113 Closed in the default model.

1404. MAR06205
   glutathionyl-leukotriene C4 [cytosol] + HCO3- [cytosol] + prostaglandin G2 [extracellular] => glutathionyl-leukotriene C4 [extracellular] + HCO3- [extracellular] + prostaglandin G2 [cytosol]
   Genes: SLCO1B1
   Evidence: PMID 14579113, 11076396 Closed in the default model.

1405. MAR06272
   prostaglandin G2 [cytosol] => prostaglandin G2 [extracellular]
   Genes: SLC22A10
   Evidence: PMID 12883891, 12856180, 11023036, 1554704, 18021224, 4553030, 793184, 8725559, 8781017, 12739169 Closed in the default model.

1406. MAR06206
   HCO3- [cytosol] + prostaglandin G2 [extracellular] + S-glutathionyl-2-4-dinitrobenzene [cytosol] => HCO3- [extracellular] + prostaglandin G2 [cytosol] + S-glutathionyl-2-4-dinitrobenzene [extracellular]
   Genes: SLCO1B1
   Evidence: PMID 14579113, 11076396 Closed in the default model.

1407. MAR01306
   prostaglandin G2 [cytosol] => prostaglandin G2 [endoplasmic reticulum] Closed in the default model.

1408. MAR06207
   HCO3- [cytosol] + prostaglandin G2 [extracellular] + S-glutathionyl-ethacrynic acid [cytosol] => HCO3- [extracellular] + prostaglandin G2 [cytosol] + S-glutathionyl-ethacrynic acid [extracellular]
   Genes: SLCO1B1
   Evidence: PMID 14579113, 11076396 Closed in the default model.

1409. MAR06238
   GSH [cytosol] + HCO3- [cytosol] + prostaglandin G2 [extracellular] => GSH [extracellular] + HCO3- [extracellular] + prostaglandin G2 [cytosol]
   Genes: SLCO2A1
   Evidence: PMID 11076394, 11076396, 14579113 Closed in the default model.

1410. MAR06208
   glutathionyl-leukotriene C4 [cytosol] + HCO3- [cytosol] + prostaglandin H2 [extracellular] => glutathionyl-leukotriene C4 [extracellular] + HCO3- [extracellular] + prostaglandin H2 [cytosol]
   Genes: SLCO1B1
   Evidence: PMID 14579113, 11076396 Closed in the default model.

1411. MAR06273
   prostaglandin H2 [cytosol] => prostaglandin H2 [extracellular]
   Genes: SLC22A10
   Evidence: PMID 12883891, 12856180, 11023036, 1554704, 18021224, 4553030, 793184, 8725559, 8781017, 12739169 Closed in the default model.

1412. MAR06209
   HCO3- [cytosol] + prostaglandin H2 [extracellular] + S-glutathionyl-2-4-dinitrobenzene [cytosol] => HCO3- [extracellular] + prostaglandin H2 [cytosol] + S-glutathionyl-2-4-dinitrobenzene [extracellular]
   Genes: SLCO1B1
   Evidence: PMID 14579113, 11076396 Closed in the default model.

1413. MAR01311
   prostaglandin H2 [cytosol] <=> prostaglandin H2 [endoplasmic reticulum]